Model Exported from COBRA Toolbox (emilpaulitz/PCM): Exchange reactions
Organism: Synechocystis sp. PCC 6803
49 reactions.

Boundary reactions, extracellular, leaves the system: Acetate; 2-Oxoglutarate; L-Alanine; Citrate; CO; CO2; Cyanate; D-Fructose; Fumarate; 2-(beta-D-Glucosyl)-sn-glycerol; L-Glutamine; L-Glutamate; Glycine; Hydrogen; HCO3; L-Histidine; L-Leucine; L-Lysine; (S)-Malate; NH4+; L-Proline; Putrescine; Pyruvate; L-Serine; Spermidine; Succinate; Sucrose; Urea; L-Arginine.

Boundary reactions, extracellular, both ways: Calcium cation; Cobalt ion; Copper; Fe2+; Fe3+; D-Glucose; H+; H2O; Potassium cation; Magnesium cation; Manganese; Molybdate; Sodium cation; Nickel; Nitrate; Oxygen; Orthophosphate; Sulfate; Zinc cation.

Boundary reactions, extracellular, closed by default: Light.